Glycerophospholipid metabolism - Lacticaseibacillus paracasei BD-II
KEGG pathway lcs00564
Organism: Lacticaseibacillus paracasei BD-II (Prokaryotes > Bacteria > Bacilli > Lacticaseibacillus)
Genes are placed on KEGG's reference pathway by orthology. The organism may not use every step.
Class: Metabolism > Lipid metabolism

Reactions
- Phosphatidate => CDP-diacylglycerol. CTP + Phosphatidate <=> Diphosphate + CDP-diacylglycerol (R01799, EC 2.7.7.41). Catalysed by phosphatidate cytidylyltransferase: LCBD_1780.
- 1,2-Diacyl-sn-glycerol => Phosphatidate. ATP + 1,2-Diacyl-sn-glycerol <=> ADP + Phosphatidate (R02240, EC 2.7.1.107). Catalysed by diacylglycerol kinase (ATP): LCBD_1200.
- sn-Glycero-3-phosphocholine => sn-Glycerol 3-phosphate + Choline. sn-Glycero-3-phosphocholine + H2O <=> Choline + sn-Glycerol 3-phosphate (R01030, EC 3.1.4.46). Catalysed by glycerophosphoryl diester phosphodiesterase: LCBD_1930, LCBD_0892.
- sn-Glycerol 3-phosphate <=> Glycerone phosphate. sn-Glycerol 3-phosphate + NAD+ <=> Glycerone phosphate + NADH + H+ (R00842, EC 1.1.1.94). Catalysed by glycerol-3-phosphate dehydrogenase (NAD(P)+): gpsA (LCBD_1042).
- 1-Acyl-sn-glycerol 3-phosphate => Phosphatidate. Phosphatidate + CoA <=> 1-Acyl-sn-glycerol 3-phosphate + Acyl-CoA (R02241, EC 2.3.1.51). Catalysed by 1-acyl-sn-glycerol-3-phosphate acyltransferase: LCBD_1789.
- sn-Glycerol 3-phosphate <=> Glycerone phosphate. sn-Glycerol 3-phosphate + NADP+ <=> Glycerone phosphate + NADPH + H+ (R00844, EC 1.1.1.94). Catalysed by glycerol-3-phosphate dehydrogenase (NAD(P)+): gpsA.
- sn-Glycerol 3-phosphate <=> Glycerone phosphate. sn-Glycerol 3-phosphate + Oxygen <=> Glycerone phosphate + Hydrogen peroxide (R00846, EC 1.1.3.21). Catalysed by alpha-glycerophosphate oxidase: LCBD_0727.
- sn-Glycerol 3-phosphate => 1-Acyl-sn-glycerol 3-phosphate. Acyl phosphate + sn-Glycerol 3-phosphate <=> 1-Acyl-sn-glycerol 3-phosphate + Orthophosphate (R12241, EC 2.3.1.275). Catalysed by acyl phosphate:glycerol-3-phosphate acyltransferase: LCBD_1609.
- sn-Glycero-3-phosphoethanolamine => Ethanolamine + sn-Glycerol 3-phosphate. sn-Glycero-3-phosphoethanolamine + H2O <=> Ethanolamine + sn-Glycerol 3-phosphate (R01470, EC 3.1.4.46). Catalysed by glycerophosphoryl diester phosphodiesterase: LCBD_1930, LCBD_0892.
- CDP-diacylglycerol => Phosphatidylglycerophosphate. CDP-diacylglycerol + sn-Glycerol 3-phosphate <=> CMP + Phosphatidylglycerophosphate (R01801, EC 2.7.8.5). Catalysed by CDP-diacylglycerol---glycerol-3-phosphate 3-phosphatidyltransferase: pgsA (LCBD_1016).
- Phosphatidylglycerol => Cardiolipin. 2 Phosphatidylglycerol <=> Cardiolipin + Glycerol (R07390, EC 2.7.8.-). Catalysed by cardiolipin synthase A/B: cls (LCBD_1471), LCBD_1669.
